Nicotinate and nicotinamide metabolism in Ligilactobacillus agilis
Subsystem of Lactobacillus agilis strain UMNLA5 (Tjmoutinho/Lactobacillus), a genome-scale metabolic model of Ligilactobacillus agilis. It holds 12 reactions and 10 genes.
The model file names no subsystems; reactions are grouped by the subsystem or pathway that their identifiers have in BiGG, VMH, KEGG or MetaCyc, so a group may be only a fragment of its pathway.

1. ATP:NAD+ 2'-phosphotransferase, EC 2.7.1.23
   ATP + NAD <-> NADP + ADP + H+  (cytosol)
   Genes: 1601_._10_._peg_._232

2. Nicotinate D-ribonucleotide phosphohydrolase, EC 3.1.3.5
   H2O + Nicotinate ribonucleotide -> Phosphate + Nicotinate D-ribonucleoside  (cytosol)
   Genes: 1601_._10_._peg_._727

3. Nicotinate D-ribonucleoside:orthophosphate ribosyltransferase, EC 2.4.2.1
   Phosphate + Nicotinate D-ribonucleoside <-> H+ + Niacin + Ribose 1-phosphate  (cytosol)
   Genes: 1601_._10_._peg_._857

4. Nicotinate D-ribonucleotide:diphosphate phosphoribosyltransferase, EC 2.4.2.11
   PPi + Nicotinate ribonucleotide <-> PRPP + Niacin  (cytosol)
   Genes: 1601_._10_._peg_._1673

5. Nicotinate-nucleotide:pyrophosphate phosphoribosyltransferase (carboxylating), EC 2.4.2.19
   H+ + PRPP + Quinolinate -> CO2 + PPi + Nicotinate ribonucleotide  (cytosol)
   Genes: 1601_._10_._peg_._1386

6. ATP:nicotinamide-nucleotide adenylyltransferase, EC 2.7.7.1, 2.7.7.18
   ATP + Nicotinate ribonucleotide <-> PPi + Deamido-NAD  (cytosol)
   Genes: (1601_._10_._peg_._1229 or 1601_._10_._peg_._274) or (1601_._10_._peg_._1229 or 1601_._10_._peg_._274)

7. deamido-NAD+:ammonia ligase (AMP-forming), EC 6.3.1.5, 6.3.5.1
   ATP + NH3 + Deamido-NAD -> NAD + PPi + AMP + 2 H+  (cytosol)
   Genes: 1601_._10_._peg_._697

8. N-Ribosylnicotinamide:orthophosphate ribosyltransferase, EC 2.4.2.1
   Phosphate + N-Ribosylnicotinamide <-> H+ + Nicotinamide + Ribose 1-phosphate  (cytosol)
   Genes: 1601_._10_._peg_._857

9. Nicotinamide amidohydrolase, EC 3.5.1.19, 3.5.1.4
   H2O + Nicotinamide -> NH3 + Niacin  (cytosol)
   Genes: 1601_._10_._peg_._2004

10. Nicotinamide ribonucleotide phosphohydrolase, EC 3.1.3.5
   H2O + Nicotinamide ribonucleotide -> Phosphate + N-Ribosylnicotinamide  (cytosol)
   Genes: 1601_._10_._peg_._727

11. ATP:N-ribosylnicotinamide 5'-phosphotransferase, EC 2.7.1.22
   ATP + N-Ribosylnicotinamide <-> ADP + H+ + Nicotinamide ribonucleotide  (cytosol)
   Genes: 1601_._10_._peg_._643

12. ATP:nicotinamide-nucleotide adenylyltransferase, EC 2.7.7.1, 2.7.7.18
   ATP + Nicotinamide ribonucleotide <-> NAD + PPi  (cytosol)
   Genes: 1601_._10_._peg_._1229 or 1601_._10_._peg_._274